Pathway: Homologous recombination - Thermoanaerobacter sp. X513
KEGG pathway thx03440
Organism: Thermoanaerobacter sp. X513 (Prokaryotes > Bacteria > Clostridia > Thermoanaerobacter)
Projected from a reference pathway through KEGG orthologs, so not all of it need apply to this organism.
Class: Genetic Information Processing > Replication and repair

Homologous recombination (HR) is essential for the accurate repair of DNA double-strand breaks (DSBs), potentially lethal lesions. HR takes place in the late S-G2 phase of the cell cycle and involves the generation of a single-stranded region of DNA, followed by strand invasion, formation of a Holliday junction, DNA synthesis using the intact strand as a template, branch migration and resolution. It is investigated that RecA/Rad51 family proteins play a central role. The breast cancer susceptibility protein Brca2 and the RecQ helicase BLM (Bloom syndrome mutated) are tumor suppressors that maintain genome integrity, at least in part, through HR.

Genes:
Thet_1437: single-stranded-DNA-specific exonuclease RecJ [K07462; EC 3.1.-.-]
Thet_2442: single-strand binding protein [K03111]
Thet_0004: DNA replication and repair protein RecF [K03629]
Thet_1560: DNA repair protein RecO [K03584]
Thet_0036: recombination protein RecR [K06187]
Thet_1273: recA protein [K03553]
Thet_1449: Holliday junction DNA helicase RuvA [K03550]
Thet_1448: Holliday junction DNA helicase RuvB [K03551; EC 5.6.2.4]
Thet_1450: crossover junction endodeoxyribonuclease RuvC [K01159; EC 3.1.21.10]
Thet_1159: ATP-dependent DNA helicase RecG [K03655; EC 5.6.2.4]
Thet_0494: helicase, RecD/TraA family [K03581; EC 3.1.11.5]
Thet_1718: DNA polymerase III, alpha subunit [K02337; EC 2.7.7.7]
Thet_1250: DNA polymerase III, alpha subunit [K03763; EC 2.7.7.7]
Thet_0002: DNA polymerase III, beta subunit [K02338; EC 2.7.7.7]
Thet_0034: DNA polymerase III, subunits gamma and tau [K02343; EC 2.7.7.7]
Thet_0844: DNA polymerase III, delta subunit [K02340; EC 2.7.7.7]
Thet_0091: DNA polymerase III, delta prime subunit [K02341; EC 2.7.7.7]
Thet_1142: primosomal protein N' [K04066; EC 5.6.2.4]
